Pathway: Selenocompound metabolism - Rhodococcus sp. JS3073
KEGG pathway rhjs00450
Organism: Rhodococcus sp. JS3073 (Prokaryotes > Bacteria > Actinomycetota > Rhodococcus)
Derived from the reference map by orthology, which does not show that the pathway is active here.
Only part of this genome's gene assignments is listed here.
Class: Metabolism > Metabolism of other amino acids

[Reactions]
  Selenate => Adenylyl selenate. ATP + Selenate <=> Diphosphate + Adenylyl selenate (R04929, EC 2.7.7.4). Catalysed by bifunctional enzyme CysN/CysC: cysC (OYT95_31055), cysC (OYT95_32470); sulfate adenylyltransferase subunit 1: OYT95_32530; sulfate adenylyltransferase subunit 2: cysD (OYT95_31050), cysD (OYT95_32475), OYT95_32535.
  L-Selenocysteine => L-Selenocystathionine. O-Phosphorylhomoserine + L-Selenocysteine <=> L-Selenocystathionine + Orthophosphate (R04944, EC 2.5.1.48). Catalysed by cystathionine gamma-synthase: OYT95_07420.
  Selenohomocysteine => L-Selenomethionine. Selenohomocysteine + 5-Methyltetrahydropteroyltri-L-glutamate <=> L-Selenomethionine + Tetrahydropteroyltri-L-glutamate (R09365, EC 2.1.1.13, 2.1.1.14). Catalysed by 5-methyltetrahydrofolate--homocysteine methyltransferase: metH (OYT95_34555); 5-methyltetrahydropteroyltriglutamate--homocysteine methyltransferase: metE (OYT95_12005), metE (OYT95_28075).
  L-Selenomethionine => Selenomethionyl-tRNA(Met). ATP + L-Selenomethionine + tRNA(Met) <=> AMP + Diphosphate + Selenomethionyl-tRNA(Met) (R04773, EC 6.1.1.10). Catalysed by methionyl-tRNA synthetase: OYT95_01060, metG (OYT95_08295).
  L-Selenocysteine => L-Selenocystathionine. O-Succinyl-L-homoserine + L-Selenocysteine <=> L-Selenocystathionine + Succinate (R04946, EC 2.5.1.48). Catalysed by cystathionine gamma-synthase: OYT95_07420.
  Selenate => Selenite. Selenite + H2O + Ferricytochrome c <=> Selenate + Ferrocytochrome c (R07229, EC 1.97.1.9). Catalysed by putative selenate reductase molybdopterin-binding subunit: OYT95_14400.
